One subsystem of AGORA2 Citrobacter sp KTE32, a genome-scale metabolic model of Citrobacter sp KTE32, version 2.01: 24 reactions and 28 genes.

1. succinate dehyrdogenase, EC 1.3.99.1
   FADH2 + Ubiquinone-8 ⇌ FAD + Ubiquinol-8  (cytosol)
   Genes: ((WEU_RS21870 or WEU_RS17330) and (WEU_RS21875 or WEU_RS17325)) or WEU_RS17340 or WEU_RS17335
   MetaNetX MNXR84240

2. 3-Carboxy-1-hydroxypropyl-ThPP:lipoamide, EC 1.2.4.2
   3-Carboxy-1-hydroxypropyl-ThPP + lipoamide ⇌ S-Succinyldihydrolipoamide + Thiamine diphosphate  (cytosol)
   Genes: WEU_RS17320
   MetaNetX MNXR79613

3. 2-oxoglutarate dehydrogenase, EC 1.2.4.2
   2-Oxoglutarate + H+ + Thiamine diphosphate → 3-Carboxy-1-hydroxypropyl-ThPP + CO2  (cytosol)
   Genes: WEU_RS17320
   MetaNetX MNXR70375

4. aconitase (half-reaction A, Citrate hydro-lyase), EC 4.2.1.3
   Citrate ⇌ cis-Aconitate + H2O  (cytosol)
   Genes: WEU_RS20025 or (WEU_RS11885 and WEU_RS11885)
   MetaNetX MNXR443

5. aconitase (half-reaction B, Isocitrate hydro-lyase), EC 4.2.1.3
   cis-Aconitate + H2O ⇌ Isocitrate  (cytosol)
   Genes: WEU_RS20025 or (WEU_RS11885 and WEU_RS11885)
   MetaNetX MNXR30609

6. Isocitrate Dehydrogenase (NADP), EC 1.1.1.42
   Isocitrate + NADP+ → 2-Oxoglutarate + CO2 + NADPH  (cytosol)

7. Isocitrate lyase, EC 4.1.3.1
   Isocitrate → glyoxylate + Succinate  (cytosol)
   Genes: WEU_RS22590
   MetaNetX MNXR31733

8. succinate dehydrogenase, EC 1.3.5.2
   FAD + Succinate ⇌ FADH2 + Fumarate  (cytosol)
   Genes: WEU_RS17340 or WEU_RS17335 or ((WEU_RS21875 or WEU_RS17325) and (WEU_RS17330 or WEU_RS21870) and unknown gene) or WEU_RS21885 or WEU_RS21880
   MetaNetX MNXR82874

9. fumarate reductase, EC 1.3.99.1
   Fumarate + Menaquinol 8 → Menaquinone 8 + Succinate  (cytosol)
   Genes: (WEU_RS17330 or WEU_RS21870) or (WEU_RS17340 and unknown gene and WEU_RS21880 and WEU_RS21885 and WEU_RS17335 and unknown gene) or ((WEU_RS21870 or WEU_RS17330) and (WEU_RS17325 or WEU_RS21875))
   MetaNetX MNXR26704

10. Malate dehydrogenase (menaquinone 8 as acceptor), EC 1.1.5.4
   L-malate + Menaquinone 8 → Menaquinol 8 + Oxaloacetate  (cytosol)
   Genes: WEU_RS08935
   MetaNetX MNXR26688

11. citrate synthase, EC 2.3.3.1, 2.3.3.16, 2.3.3.3
   Acetyl-CoA + H2O + Oxaloacetate → Citrate + CoA + H+  (cytosol)

12. Citrate Lyase, EC 4.1.3.6
   Citrate → Acetate + Oxaloacetate  (cytosol)
   Genes: WEU_RS17785 or WEU_RS17790 or WEU_RS17780
   Rhea 10763; KEGG R00362; MetaNetX MNXR96731

13. Malate Dehydrogenase, EC 1.1.1.299, 1.1.1.37
   L-malate + NAD+ ⇌ H+ + NADH + Oxaloacetate  (cytosol)
   Genes: WEU_RS03850 or WEU_RS16765
   Rhea 21435; KEGG R00342; MetaNetX MNXR101439

14. Oxaloacetate synthase, reversible, EC 2.3.3.1, 2.3.3.3, 4.1.3.7
   Citrate + CoA + H+ ⇌ Acetyl-CoA + H2O + Oxaloacetate  (cytosol)
   Genes: WEU_RS17345
   MetaNetX MNXR1298

15. phosphoenolpyruvate carboxykinase, EC 4.1.1.49
   ATP + Oxaloacetate → ADP + CO2 + Phosphoenolpyruvate  (cytosol)
   Genes: WEU_RS03100

16. succinate dehydrogenase (irreversible), EC 1.3.5.2
   Ubiquinone-8 + Succinate → Fumarate + Ubiquinol-8  (cytosol)
   Genes: (WEU_RS21870 or WEU_RS17330) or (WEU_RS17340 and unknown gene and WEU_RS21885 and WEU_RS21880 and unknown gene and WEU_RS17335) or ((WEU_RS21875 or WEU_RS17325) and (WEU_RS17330 or WEU_RS21870))
   MetaNetX MNXR69008

17. fumarate reductase, EC 1.3.99.1
   2-Demethylmenaquinol 8 + Fumarate → 2-Demethylmenaquinone 8 + Succinate  (cytosol)
   Genes: (WEU_RS21870 or WEU_RS17330) or (unknown gene and WEU_RS17340 and WEU_RS21885 and WEU_RS21880 and unknown gene and WEU_RS17335) or ((WEU_RS21875 or WEU_RS17325) and (WEU_RS21870 or WEU_RS17330))
   MetaNetX MNXR69006

18. succinyl-CoA synthetase (ADP-forming), EC 6.2.1.5
   ATP + CoA + Succinate ⇌ ADP + phosphate + Succinyl-CoA  (cytosol)
   Genes: WEU_RS17310 and WEU_RS17305
   MetaNetX MNXR4958

19. succinyl-CoA:enzyme N6-(dihydrolipoyl)lysine S-succinyltransferase, irreversible
   dihydrolipoamide + Succinyl-CoA → S-Succinyldihydrolipoamide + CoA  (cytosol)
   Genes: WEU_RS17315

20. fumarate reductase, EC 1.3.99.1
   Fumarate + Ubiquinol-8 → Ubiquinone-8 + Succinate  (cytosol)

21. Fumarase, EC 4.2.1.2
   Fumarate + H2O ⇌ L-malate  (cytosol)
   Genes: WEU_RS13575 or WEU_RS17225 or WEU_RS22015 or WEU_RS13570
   Rhea 12463; KEGG R01082; MetaNetX MNXR99705

22. (S)-Malate:FAD oxidoreductase, irreversible
   FAD + L-malate → FADH2 + Oxaloacetate  (cytosol)
   Genes: WEU_RS08935

23. Malate dehydrogenase (ubiquinone 8 as acceptor), EC 1.1.5.4
   L-malate + Ubiquinone-8 → Oxaloacetate + Ubiquinol-8  (cytosol)
   Genes: WEU_RS08935
   MetaNetX MNXR69427

24. malic enzyme (NAD), EC 1.1.1.38
   L-malate + NAD+ → CO2 + NADH + Pyruvate  (cytosol)
   Genes: WEU_RS12705
   MetaNetX MNXR3470

Subsystem: Citric acid cycle